AGORA2 Streptococcus agalactiae GB00986: Fatty acid synthesis
Organism: Streptococcus agalactiae GB00986
120 reactions and 9 genes.

1. 10-methyl-undecanoyl-ACPmalonyl-[acyl-carrier-protein] C-acyltransferase (decarboxylating) (3OAS10M11), EC 2.3.1.41
   10-methyl-undecanoyl-ACP + H+ + Malonyl-[acyl-carrier protein] => 12-methyl-3-oxo-tridecanoyl-ACP + acyl carrier protein + CO2  (cytosol)
   Genes: SAG0376_RS118760 and (SAG0376_RS113040 or SAG0376_RS118785)

2. 12-methyl-3-oxo-tridecanoyl-ACPNADP+ oxidoreductase (3OAR12M13), EC 1.1.1.100
   12-methyl-3-oxo-tridecanoyl-ACP + H+ + NADPH <=> 12-methyl-3-hydroxy-tridecanoyl-ACP + NADP+  (cytosol)
   Genes: SAG0376_RS113075 or SAG0376_RS118780

3. 12-methyl-tridecanoyl-ACPmalonyl-[acyl-carrier-protein] C-acyltransferase (decarboxylating) (3OAS12M13), EC 2.3.1.41
   12-methyl-tridecanoyl-ACP + H+ + Malonyl-[acyl-carrier protein] => 14-methyl-3-oxo-pentadecanoyl-ACP + acyl carrier protein + CO2  (cytosol)
   Genes: (SAG0376_RS118785 or SAG0376_RS113040) and SAG0376_RS118760

4. 14-methyl-3-oxo-pentadecanoyl-ACPNADP+ oxidoreductase (3OAR14M15), EC 1.1.1.100
   14-methyl-3-oxo-pentadecanoyl-ACP + H+ + NADPH <=> 14-methyl-3-hydroxy-pentadecanoyl-ACP + NADP+  (cytosol)
   Genes: SAG0376_RS118780 or SAG0376_RS113075

5. 2-methylpropionyl-ACPmalonyl-[acyl-carrier-protein] C-acyltransferase (decarboxylating) (3OAS2M3), EC 2.3.1.41
   2-methylpropionyl-ACP,isobutyryl-ACP + H+ + Malonyl-[acyl-carrier protein] => 4-methyl-3-oxo-pentanoyl-ACP + acyl carrier protein + CO2  (cytosol)
   Genes: (SAG0376_RS113040 or SAG0376_RS118785) and SAG0376_RS118760

6. 4-methyl-3-oxo-pentanoyl-ACPNADP+ oxidoreductase (3OAR4M5), EC 1.1.1.100
   4-methyl-3-oxo-pentanoyl-ACP + H+ + NADPH <=> 4-methyl-3-hydroxy-pentanoyl-ACP + NADP+  (cytosol)
   Genes: SAG0376_RS118780 or SAG0376_RS113075

7. 3-methylbutanoyl-ACPmalonyl-[acyl-carrier-protein] C-acyltransferase (decarboxylating) (3OAS3M4), EC 2.3.1.41
   3-methylbutanoyl-ACP,isovaleryl-ACP + H+ + Malonyl-[acyl-carrier protein] => 5-methyl-3-oxo-hexanoyl-ACP + acyl carrier protein + CO2  (cytosol)
   Genes: SAG0376_RS118760 and (SAG0376_RS118785 or SAG0376_RS113040)

8. 5-methyl-3-oxo-hexanoyl-ACPNADP+ oxidoreductase (3OAR5M6), EC 1.1.1.100
   5-methyl-3-oxo-hexanoyl-ACP + H+ + NADPH <=> 5-methyl-3-hydroxy-hexanoyl-ACP + NADP+  (cytosol)
   Genes: SAG0376_RS118780 or SAG0376_RS113075

9. 5-methyl-3-hydroxy-hexanoyl-ACP hydro-lyase (3HAD5M6), EC 4.2.1.59
   5-methyl-3-hydroxy-hexanoyl-ACP => 5-methyl-trans-hex-2-enoyl-ACP + H2O  (cytosol)

10. 5mthex2eACP[c][e]:nad[c]P+ oxidoreductase (A-specific) (EAR5M6), EC 1.3.1.10
   5-methyl-trans-hex-2-enoyl-ACP + H+ + NADPH => 5-methyl-hexanoyl-ACP + NADP+  (cytosol)

11. 5-methyl-hexanoyl-ACPmalonyl-[acyl-carrier-protein] C-acyltransferase (decarboxylating) (3OAS5M6), EC 2.3.1.41
   5-methyl-hexanoyl-ACP + H+ + Malonyl-[acyl-carrier protein] => 7-methyl-3-oxo-octanoyl-ACP + acyl carrier protein + CO2  (cytosol)
   Genes: SAG0376_RS118760 and (SAG0376_RS113040 or SAG0376_RS118785)

12. 7-methyl-3-oxo-octanoyl-ACPNADP+ oxidoreductase (3OAR7M8), EC 1.1.1.100
   7-methyl-3-oxo-octanoyl-ACP + H+ + NADPH <=> 7-methyl-3-hydroxy-octanoyl-ACP + NADP+  (cytosol)
   Genes: SAG0376_RS118780 or SAG0376_RS113075

13. 7-methyl-3-hydroxy-octanoyl-ACP hydro-lyase (3HAD7M8), EC 4.2.1.59
   7-methyl-3-hydroxy-octanoyl-ACP => 7-methyl-trans-oct-2-enoyl-ACP + H2O  (cytosol)

14. 7mtoct2eACP[c][e]:nad[c]P+ oxidoreductase (A-specific) (EAR7M8), EC 1.3.1.10
   7-methyl-trans-oct-2-enoyl-ACP + H+ + NADPH => 7-methyl-octanoyl-ACP + NADP+  (cytosol)

15. 7-methyl-octanoyl-ACPmalonyl-[acyl-carrier-protein] C-acyltransferase (decarboxylating) (3OAS7M8), EC 2.3.1.41
   7-methyl-octanoyl-ACP + H+ + Malonyl-[acyl-carrier protein] => 9-methyl-3-oxo-decanoyl-ACP + acyl carrier protein + CO2  (cytosol)
   Genes: (SAG0376_RS118785 or SAG0376_RS113040) and SAG0376_RS118760

16. 9-methyl-3-oxo-decanoyl-ACPNADP+ oxidoreductase (3OAR9M10), EC 1.1.1.100
   9-methyl-3-oxo-decanoyl-ACP + H+ + NADPH <=> 9-methyl-3-hydroxy-decanoyl-ACP + NADP+  (cytosol)
   Genes: SAG0376_RS113075 or SAG0376_RS118780

17. 9-methyl-3-hydroxy-decanoyl-ACP hydro-lyase (3HAD9M10), EC 4.2.1.59
   9-methyl-3-hydroxy-decanoyl-ACP => 9-methyl-trans-dec-2-enoyl-ACP + H2O  (cytosol)

18. 9-methyl-trans-dec-2-enoyl-ACPNAD+ oxidoreductase (A-specific) (EAR9M10x), EC 1.3.1.9
   9-methyl-trans-dec-2-enoyl-ACP + H+ + NADH => 9-methyl-decanoyl-ACP + NAD+  (cytosol)

19. 9-methyl-decanoyl-ACPmalonyl-[acyl-carrier-protein] C-acyltransferase (decarboxylating) (3OAS9M10), EC 2.3.1.41
   9-methyl-decanoyl-ACP + H+ + Malonyl-[acyl-carrier protein] => 11-methyl-3-oxo-dodecanoyl-ACP + acyl carrier protein + CO2  (cytosol)
   Genes: SAG0376_RS118760 and (SAG0376_RS113040 or SAG0376_RS118785)

20. 11-methyl-3-oxo-dodecanoyl-ACPNADP+ oxidoreductase (3OAR11M12), EC 1.1.1.100
   11-methyl-3-oxo-dodecanoyl-ACP + H+ + NADPH <=> 11-methyl-3-hydroxy-dodecanoyl-ACP + NADP+  (cytosol)
   Genes: SAG0376_RS113075 or SAG0376_RS118780

21. 11-methyl-3-hydroxy-dodecanoyl-ACP hydro-lyase (3HAD11M12), EC 4.2.1.59
   11-methyl-3-hydroxy-dodecanoyl-ACP => 11-methyl-trans-dodec-2-enoyl-ACP + H2O  (cytosol)

22. 11-methyl-trans-dodec-2-enoyl-ACPNAD+ oxidoreductase (A-specific) (EAR11M12x), EC 1.3.1.9
   11-methyl-trans-dodec-2-enoyl-ACP + H+ + NADH => 11-methyl-dodecanoyl-ACP + NAD+  (cytosol)

23. 11-methyl-dodecanoyl-ACPmalonyl-[acyl-carrier-protein] C-acyltransferase (decarboxylating) (3OAS11M12), EC 2.3.1.41
   11-methyl-dodecanoyl-ACP + H+ + Malonyl-[acyl-carrier protein] => 13-methyl-3-oxo-tetra-decanoyl-ACP + acyl carrier protein + CO2  (cytosol)
   Genes: SAG0376_RS118760 and (SAG0376_RS113040 or SAG0376_RS118785)

24. 13-methyl-3-oxo-tetra-decanoyl-ACPNADP+ oxidoreductase (3OAR13M14), EC 1.1.1.100
   13-methyl-3-oxo-tetra-decanoyl-ACP + H+ + NADPH <=> 13-methyl-3-hydroxy-tetra-decanoyl-ACP + NADP+  (cytosol)
   Genes: SAG0376_RS118780 or SAG0376_RS113075

25. 13-methyl-3-hydroxy-tetra-decanoyl-ACP hydro-lyase (3HAD13M14), EC 4.2.1.59
   13-methyl-3-hydroxy-tetra-decanoyl-ACP => 13-methyl-trans-tetra-dec-2-enoyl-ACP + H2O  (cytosol)

26. 13-methyl-trans-tetra-dec-2-enoyl-ACPNAD+ oxidoreductase (A-specific) (EAR13M14x), EC 1.3.1.9
   13-methyl-trans-tetra-dec-2-enoyl-ACP + H+ + NADH => 13-methyl-tetra-decanoyl-ACP + NAD+  (cytosol)

27. 13-methyl-tetra-decanoyl-ACPmalonyl-[acyl-carrier-protein] C-acyltransferase (decarboxylating) (3OAS13M14), EC 2.3.1.41
   13-methyl-tetra-decanoyl-ACP + H+ + Malonyl-[acyl-carrier protein] => 15-methyl-3-oxo-hexa-decanoyl-ACP + acyl carrier protein + CO2  (cytosol)
   Genes: (SAG0376_RS118785 or SAG0376_RS113040) and SAG0376_RS118760

28. 15-methyl-3-oxo-hexa-decanoyl-ACPNADP+ oxidoreductase (3OAR15M16), EC 1.1.1.100
   15-methyl-3-oxo-hexa-decanoyl-ACP + H+ + NADPH <=> 15-methyl-3-hydroxy-hexa-decanoyl-ACP + NADP+  (cytosol)
   Genes: SAG0376_RS118780 or SAG0376_RS113075

29. 15-methyl-3-hydroxy-hexa-decanoyl-ACP hydro-lyase (3HAD15M16), EC 4.2.1.59
   15-methyl-3-hydroxy-hexa-decanoyl-ACP => 15-methyl-trans-hexa-dec-2-enoyl-ACP + H2O  (cytosol)

30. 15mtpalm2eACP[c][e]:nad[c]P+ oxidoreductase (A-specific) (EAR15M16), EC 1.3.1.10
   15-methyl-trans-hexa-dec-2-enoyl-ACP + H+ + NADPH => 15-methyl-hexa-decanoyl-ACP + NADP+  (cytosol)

31. 4-methyl-3-oxo-hexanoyl-ACPmalonyl-[acyl-carrier-protein] C-acyltransferase (decarboxylating) (3OAS4M3O6), EC 2.3.1.41
   2-methylbutanoyl-ACP,2-methylbutyryl-ACP + H+ + Malonyl-[acyl-carrier protein] => 4-methyl-3-oxo-hexanoyl-ACP + acyl carrier protein + CO2  (cytosol)
   Genes: SAG0376_RS118760 and (SAG0376_RS113040 or SAG0376_RS118785)

32. 4-methyl-3-oxo-hexanoyl-ACPNADP+ oxidoreductase (3OAR4M6), EC 1.1.1.100
   4-methyl-3-oxo-hexanoyl-ACP + H+ + NADPH <=> 4-methyl-3-hydroxy-hexanoyl-ACP + NADP+  (cytosol)
   Genes: SAG0376_RS118780 or SAG0376_RS113075

33. 4-methyl-3-hydroxy-hexanoyl-ACP hydro-lyase (3HAD4M6), EC 4.2.1.59
   4-methyl-3-hydroxy-hexanoyl-ACP => 4-methyl-trans-hex-2-enoyl-ACP + H2O  (cytosol)

34. 4mthex2eACP[c][e]:nad[c]P+ oxidoreductase (A-specific) (EAR4M6), EC 1.3.1.10
   4-methyl-trans-hex-2-enoyl-ACP + H+ + NADPH => 4-methyl-hexanoyl-ACP + NADP+  (cytosol)

35. 4-methyl-hexanoyl-ACPmalonyl-[acyl-carrier-protein] C-acyltransferase (decarboxylating) (3OAS4M6), EC 2.3.1.41
   4-methyl-hexanoyl-ACP + H+ + Malonyl-[acyl-carrier protein] => 6-methyl-3-oxo-octanoyl-ACP + acyl carrier protein + CO2  (cytosol)
   Genes: (SAG0376_RS113040 or SAG0376_RS118785) and SAG0376_RS118760

36. 6-methyl-3-oxo-octanoyl-ACPNADP+ oxidoreductase (3OAR6M8), EC 1.1.1.100
   6-methyl-3-oxo-octanoyl-ACP + H+ + NADPH <=> 6-methyl-3-hydroxy-octanoyl-ACP + NADP+  (cytosol)
   Genes: SAG0376_RS118780 or SAG0376_RS113075

37. 6-methyl-3-hydroxy-octanoyl-ACP hydro-lyase (3HAD6M8), EC 4.2.1.59
   6-methyl-3-hydroxy-octanoyl-ACP => 6-methyl-trans-oct-2-enoyl-ACP + H2O  (cytosol)

38. 6-methyl-trans-oct-2-enoyl-ACPNAD+ oxidoreductase (A-specific) (EAR6M8x), EC 1.3.1.9
   6-methyl-trans-oct-2-enoyl-ACP + H+ + NADH => 6-methyl-octanoyl-ACP + NAD+  (cytosol)

39. 6-methyl-octanoyl-ACPmalonyl-[acyl-carrier-protein] C-acyltransferase (decarboxylating) (3OAS6M8), EC 2.3.1.41
   6-methyl-octanoyl-ACP + H+ + Malonyl-[acyl-carrier protein] => 8-methyl-3-oxo-decanoyl-ACP + acyl carrier protein + CO2  (cytosol)
   Genes: (SAG0376_RS118785 or SAG0376_RS113040) and SAG0376_RS118760

40. 8-methyl-3-oxo-decanoyl-ACPNADP+ oxidoreductase (3OAR8M10), EC 1.1.1.100
   8-methyl-3-oxo-decanoyl-ACP + H+ + NADPH <=> 8-methyl-3-hydroxy-decanoyl-ACP + NADP+  (cytosol)
   Genes: SAG0376_RS113075 or SAG0376_RS118780

41. 8-methyl-3-hydroxy-decanoyl-ACP hydro-lyase (3HAD8M10), EC 4.2.1.59
   8-methyl-3-hydroxy-decanoyl-ACP => 8-methyl-trans-dec-2-enoyl-ACP + H2O  (cytosol)

42. 8-methyl-trans-dec-2-enoyl-ACPNAD+ oxidoreductase (A-specific) (EAR8M10x), EC 1.3.1.9
   8-methyl-trans-dec-2-enoyl-ACP + H+ + NADH => 8-methyl-decanoyl-ACP + NAD+  (cytosol)

43. 8-methyl-decanoyl-ACPmalonyl-[acyl-carrier-protein] C-acyltransferase (decarboxylating) (3OAS8M10), EC 2.3.1.41
   8-methyl-decanoyl-ACP + H+ + Malonyl-[acyl-carrier protein] => 10-methyl-3-oxo-dodecanoyl-ACP + acyl carrier protein + CO2  (cytosol)
   Genes: (SAG0376_RS118785 or SAG0376_RS113040) and SAG0376_RS118760

44. 10-methyl-3-oxo-dodecanoyl-ACPNADP+ oxidoreductase (3OAR10M12), EC 1.1.1.100
   10-methyl-3-oxo-dodecanoyl-ACP + H+ + NADPH <=> 10-methyl-3-hydroxy-dodecanoyl-ACP + NADP+  (cytosol)
   Genes: SAG0376_RS113075 or SAG0376_RS118780

45. 10-methyl-3-hydroxy-dodecanoyl-ACP hydro-lyase (3HAD10M12), EC 4.2.1.59
   10-methyl-3-hydroxy-dodecanoyl-ACP => 10-methyl-trans-dodec-2-enoyl-ACP + H2O  (cytosol)

46. 10mtddec2eACP[c][e]:nad[c]P+ oxidoreductase (A-specific) (EAR10M12), EC 1.3.1.10
   10-methyl-trans-dodec-2-enoyl-ACP + H+ + NADPH => 10-methyl-dodecanoyl-ACP + NADP+  (cytosol)

47. 10-methyl-dodecanoyl-ACPmalonyl-[acyl-carrier-protein] C-acyltransferase (decarboxylating) (3OAS10M12), EC 2.3.1.41
   10-methyl-dodecanoyl-ACP + H+ + Malonyl-[acyl-carrier protein] => 12-methyl-3-oxo-tetra-decanoyl-ACP + acyl carrier protein + CO2  (cytosol)
   Genes: SAG0376_RS118760 and (SAG0376_RS113040 or SAG0376_RS118785)

48. 12-methyl-3-oxo-tetra-decanoyl-ACPNADP+ oxidoreductase (3OAR12M14), EC 1.1.1.100
   12-methyl-3-oxo-tetra-decanoyl-ACP + H+ + NADPH <=> 12-methyl-3-hydroxy-tetra-decanoyl-ACP + NADP+  (cytosol)
   Genes: SAG0376_RS118780 or SAG0376_RS113075

49. 12-methyl-3-hydroxy-tetra-decanoyl-ACP hydro-lyase (3HAD12M14), EC 4.2.1.59
   12-methyl-3-hydroxy-tetra-decanoyl-ACP => 12-methyl-trans-tetra-dec-2-enoyl-ACP + H2O  (cytosol)

50. 12-methyl-trans-tetra-dec-2-enoyl-ACPNAD+ oxidoreductase (A-specific) (EAR12M14x), EC 1.3.1.9
   12-methyl-trans-tetra-dec-2-enoyl-ACP + H+ + NADH => 12-methyl-tetra-decanoyl-ACP + NAD+  (cytosol)

51. 12-methyl-tetra-decanoyl-ACPmalonyl-[acyl-carrier-protein] C-acyltransferase (decarboxylating) (3OAS12M14), EC 2.3.1.41
   12-methyl-tetra-decanoyl-ACP + H+ + Malonyl-[acyl-carrier protein] => 14-methyl-3-oxo-hexa-decanoyl-ACP + acyl carrier protein + CO2  (cytosol)
   Genes: (SAG0376_RS118785 or SAG0376_RS113040) and SAG0376_RS118760

52. 14-methyl-3-oxo-hexa-decanoyl-ACPNADP+ oxidoreductase (3OAR14M16), EC 1.1.1.100
   14-methyl-3-oxo-hexa-decanoyl-ACP + H+ + NADPH <=> 14-methyl-3-hydroxy-hexa-decanoyl-ACP + NADP+  (cytosol)
   Genes: SAG0376_RS113075 or SAG0376_RS118780

53. 14-methyl-3-hydroxy-hexa-decanoyl-ACP hydro-lyase (3HAD14M16), EC 4.2.1.59
   14-methyl-3-hydroxy-hexa-decanoyl-ACP => 14-methyl-trans-hexa-dec-2-enoyl-ACP + H2O  (cytosol)

54. 14mtpalm2eACP[c][e]:nad[c]P+ oxidoreductase (A-specific) (EAR14M16), EC 1.3.1.10
   14-methyl-trans-hexa-dec-2-enoyl-ACP + H+ + NADPH => 14-methyl-hexa-decanoyl-ACP + NADP+  (cytosol)

55. 4-methyl-pentanoyl-ACPmalonyl-[acyl-carrier-protein] C-acyltransferase (decarboxylating) (3OAS4M5), EC 2.3.1.41
   4-methyl-pentanoyl-ACP + H+ + Malonyl-[acyl-carrier protein] => 6-methyl-3-oxo-heptanoyl-ACP + acyl carrier protein + CO2  (cytosol)
   Genes: SAG0376_RS118760 and (SAG0376_RS113040 or SAG0376_RS118785)

56. 6-methyl-3-oxo-heptanoyl-ACPNADP+ oxidoreductase (3OAR6M7), EC 1.1.1.100
   6-methyl-3-oxo-heptanoyl-ACP + H+ + NADPH <=> 6-methyl-3-hydroxy-heptanoyl-ACP + NADP+  (cytosol)
   Genes: SAG0376_RS113075 or SAG0376_RS118780

57. 6-methyl-heptanoyl-ACPmalonyl-[acyl-carrier-protein] C-acyltransferase (decarboxylating) (3OAS6M7), EC 2.3.1.41
   6-methyl-heptanoyl-ACP + H+ + Malonyl-[acyl-carrier protein] => 8-methyl-3-oxo-nonanoyl-ACP + acyl carrier protein + CO2  (cytosol)
   Genes: (SAG0376_RS118785 or SAG0376_RS113040) and SAG0376_RS118760

58. 8-methyl-3-oxo-nonanoyl-ACPNADP+ oxidoreductase (3OAR8M9), EC 1.1.1.100
   8-methyl-3-oxo-nonanoyl-ACP + H+ + NADPH <=> 8-methyl-3-hydroxy-nonanoyl-ACP + NADP+  (cytosol)
   Genes: SAG0376_RS118780 or SAG0376_RS113075

59. 8-methyl-nonanoyl-ACPmalonyl-[acyl-carrier-protein] C-acyltransferase (decarboxylating) (3OAS8M9), EC 2.3.1.41
   8-methyl-nonanoyl-ACP + H+ + Malonyl-[acyl-carrier protein] => 10-methyl-3-oxo-undecanoyl-ACP + acyl carrier protein + CO2  (cytosol)
   Genes: (SAG0376_RS118785 or SAG0376_RS113040) and SAG0376_RS118760

60. 10-methyl-3-oxo-undecanoyl-ACPNADP+ oxidoreductase (3OAR10M11), EC 1.1.1.100
   10-methyl-3-oxo-undecanoyl-ACP + H+ + NADPH <=> 10-methyl-3-hydroxy-undecanoyl-ACP + NADP+  (cytosol)
   Genes: SAG0376_RS118780 or SAG0376_RS113075

61. 3-hydroxyacyl-CoA dehydratase (3-hydroxyisobutyryl-CoA) (ECOAH12), EC 4.2.1.17
   2-Methylprop-2-enoyl-CoA + H2O => (S)-3-Hydroxyisobutyryl-CoA  (cytosol)
   Genes: WP_000667365.1

62. 2-Methylprop-2-enoyl-CoA (2-Methylbut-2-enoyl-CoA) (ECOAH9), EC 4.2.1.17
   2-methylcrotonoyl-CoA(4-) + H2O <=> (2S,3S)-3-hydroxy-2-methylbutanoyl-CoA(4-)  (cytosol)
   Genes: WP_000667365.1

63. 3-hydroxyacyl-CoA dehydrogenase (2-Methylacetoacetyl-CoA) (HACD9), EC 1.1.1.35
   (2S,3S)-3-hydroxy-2-methylbutanoyl-CoA(4-) + NAD+ <=> 2-methylacetoacetyl-CoA(4-) + H+ + NADH  (cytosol)
   Genes: (unknown gene and SAG0376_RS117140) or SAG0376_RS117140

64. Fatty-Acid- Coenzyme A Ligase (Tetradecanoate) (FACOAL140i), EC 6.2.1.3
   ATP + CoA + tetradecanoate (n-C14:0) => AMP + Diphosphate + Tetradecanoyl-CoA (n-C14:0CoA)  (cytosol)
   Genes: WP_000894041.1 or SAG0376_RS119610

65. C160 Fatty Acid Activation (FACOAL160i), EC 6.2.1.3
   ATP + CoA + Hexadecanoate (n-C16:0) => AMP + Palmitoyl-CoA (n-C16:0CoA) + Diphosphate  (cytosol)
   Genes: SAG0376_RS119610 or WP_000894041.1

66. Fatty-Acid- Coenzyme A Ligase (Hexadecenoate) (FACOAL161)
   ATP + CoA + Hexadecenoate (n-C16:1) <=> AMP + Hexadecenoyl-CoA (n-C16:1CoA) + Diphosphate  (cytosol)
   Genes: SAG0376_RS119610 or WP_000894041.1

67. C180 Fatty Acid Activation (FACOAL180i), EC 6.2.1.3
   ATP + CoA + octadecanoate (n-C18:0) => AMP + Diphosphate + Stearoyl-CoA (n-C18:0CoA)  (cytosol)
   Genes: WP_000894041.1 or SAG0376_RS119610

68. C181 Fatty Acid Activation (FACOAL181i), EC 6.2.1.3
   ATP + CoA + octadecenoate (n-C18:1) => AMP + Octadecenoyl-CoA (n-C18:1CoA) + Diphosphate  (cytosol)
   Genes: SAG0376_RS119610 or WP_000894041.1

69. fatty-acid--CoA ligase (ANTEISO15) (FACOALAI15), EC 6.2.1.3
   ATP + CoA + Fatty acid (Anteiso-C15:0) <=> fa4coa,Anteiso-C15:0 CoA Anteisopentadecanoyl-CoA + AMP + Diphosphate  (cytosol)
   Genes: WP_000894041.1 or SAG0376_RS119610

70. fatty-acid--CoA ligase (ANTEISO17) (FACOALAI17), EC 6.2.1.3
   ATP + CoA + Fatty acid (Anteiso-C17:0) <=> fa12coa,Anteiso-C17:0 CoA Anteisoheptadecanoyl-CoA + AMP + Diphosphate  (cytosol)
   Genes: SAG0376_RS119610 or WP_000894041.1

71. fatty-acid--CoA ligase (ISO14) (FACOALI14), EC 6.2.1.3
   ATP + CoA + Fatty acid (Iso-C14:0) <=> AMP + fa1coa,Iso-C14:0 CoA Isotetradecanoyl-CoA + Diphosphate  (cytosol)
   Genes: WP_000894041.1 or SAG0376_RS119610

72. fatty-acid--CoA ligase (ISO15) (FACOALI15), EC 6.2.1.3
   ATP + CoA + Fatty acid (Iso-C15:0) <=> AMP + fa3coa,Iso-C15:0 CoA Isopentadecanoyl-CoA + Diphosphate  (cytosol)
   Genes: WP_000894041.1 or SAG0376_RS119610

73. fatty-acid--CoA ligase (ISO16) (FACOALI16), EC 6.2.1.3
   ATP + CoA + Fatty acid (iso-C16:0) <=> AMP + fa6coa,Iso-C16:0 CoA Isohexadecanoyl-CoA + Diphosphate  (cytosol)
   Genes: SAG0376_RS119610 or WP_000894041.1

74. fatty-acid--CoA ligase (ISO17) (FACOALI17), EC 6.2.1.3
   ATP + CoA + Fatty acid (Iso-C17:0) <=> AMP + fa11coa, Iso-C17:0 CoA Isoheptadecanoyl-CoA + Diphosphate  (cytosol)
   Genes: SAG0376_RS119610 or WP_000894041.1

75. 3-hydroxyacyl-CoA dehydrogenase (acetoacetyl-CoA) (HACD1), EC 1.1.1.35
   Acetoacetyl-CoA + H+ + NADH <=> (S)-3-hydroxybutanoyl-CoA(4-) + NAD+  (cytosol)
   Genes: (SAG0376_RS117140 and unknown gene) or SAG0376_RS117140

76. 3-hydroxyacyl-CoA dehydratase (3-hydroxybutanoyl-CoA) (ECOAH1), EC 4.2.1.17
   (S)-3-hydroxybutanoyl-CoA(4-) <=> crotonoyl-CoA(4-) + H2O  (cytosol)
   Genes: WP_000667365.1

77. 3-hydroxyacyl-CoA dehydrogenase (3-oxohexanoyl-CoA) (HACD2), EC 1.1.1.35
   3-Oxohexanoyl-CoA + H+ + NADH <=> (S)-3-Hydroxyhexanoyl-CoA + NAD+  (cytosol)
   Genes: (unknown gene and SAG0376_RS117140) or SAG0376_RS117140

78. 3-hydroxyacyl-CoA dehydrogenase (3-oxooctanoyl-CoA) (HACD3), EC 1.1.1.35
   3-Oxooctanoyl-CoA + H+ + NADH <=> (S)-3-Hydroxyoctanoyl-CoA + NAD+  (cytosol)
   Genes: (SAG0376_RS117140 and unknown gene) or SAG0376_RS117140

79. 3-hydroxyacyl-CoA dehydratase (3-hydroxyoctanoyl-CoA) (ECOAH3), EC 4.2.1.17
   (S)-3-Hydroxyoctanoyl-CoA <=> H2O + trans-Oct-2-enoyl-CoA  (cytosol)
   Genes: WP_000667365.1

80. 3-hydroxyacyl-CoA dehydrogenase (3-oxodecanoyl-CoA) (HACD4), EC 1.1.1.35
   3-Oxodecanoyl-CoA + H+ + NADH <=> (S)-3-Hydroxydecanoyl-CoA + NAD+  (cytosol)
   Genes: (unknown gene and SAG0376_RS117140) or SAG0376_RS117140

81. 3-hydroxyacyl-CoA dehydratase (3-hydroxydecanoyl-CoA) (ECOAH4), EC 4.2.1.17
   (S)-3-Hydroxydecanoyl-CoA <=> trans-Dec-2-enoyl-CoA + H2O  (cytosol)
   Genes: WP_000667365.1

82. 3-hydroxyacyl-CoA dehydrogenase (3-oxododecanoyl-CoA) (HACD5), EC 1.1.1.35
   3-Oxododecanoyl-CoA + H+ + NADH <=> (S)-3-Hydroxydodecanoyl-CoA + NAD+  (cytosol)
   Genes: (SAG0376_RS117140 and unknown gene) or SAG0376_RS117140

83. 3-hydroxyacyl-CoA dehydratase (3-hydroxydodecanoyl-CoA) (ECOAH5), EC 4.2.1.17
   (S)-3-Hydroxydodecanoyl-CoA <=> trans-Dodec-2-enoyl-CoA + H2O  (cytosol)
   Genes: WP_000667365.1

84. 3-hydroxyacyl-CoA dehydrogenase (3-oxotetradecanoyl-CoA) (HACD6), EC 1.1.1.35
   3-Oxotetradecanoyl-CoA + H+ + NADH <=> (S)-3-Hydroxytetradecanoyl-CoA + NAD+  (cytosol)
   Genes: (SAG0376_RS117140 and unknown gene) or SAG0376_RS117140

85. 3-hydroxyacyl-CoA dehydratase (3-hydroxytetradecanoyl-CoA) (ECOAH6), EC 4.2.1.17
   (S)-3-Hydroxytetradecanoyl-CoA <=> H2O + trans-Tetradec-2-enoyl-CoA  (cytosol)
   Genes: WP_000667365.1

86. 3-hydroxyacyl-CoA dehydrogenase (3-oxohexadecanoyl-CoA) (HACD7), EC 1.1.1.35
   3-oxopalmitoyl-CoA(4-) + H+ + NADH <=> (S)-3-Hydroxyhexadecanoyl-CoA + NAD+  (cytosol)
   Genes: (unknown gene and SAG0376_RS117140) or SAG0376_RS117140

87. 3-hydroxyacyl-CoA dehydratase (3-hydroxyhexadecanoyl-CoA) (ECOAH7), EC 4.2.1.17
   (S)-3-Hydroxyhexadecanoyl-CoA <=> H2O + trans-Hexadec-2-enoyl-CoA  (cytosol)
   Genes: WP_000667365.1

88. 3-hydroxyadipyl-CoA dehydrogenase (NADH) (HADPCOADH3), EC 1.1.1.35
   (3S)-3-Hydroxyadipyl-CoA + NAD+ => H+ + NADH + 3-Oxoadipyl-CoA  (cytosol)
   Genes: (SAG0376_RS117140 and unknown gene) or SAG0376_RS117140

89. beta-ketoacyl-ACP synthase (KAS14), EC 2.3.1.41
   Acetyl-ACP + H+ + Malonyl-[acyl-carrier protein] => acyl carrier protein + Acetoacetyl-ACP + CO2  (cytosol)
   Genes: (SAG0376_RS118785 or SAG0376_RS113040) and SAG0376_RS118760

90. 3-oxoacyl-[acyl-carrier-protein] reductase (n-C4:0) (3OAR40), EC 1.1.1.100
   Acetoacetyl-ACP + H+ + NADPH <=> (3R)-3-Hydroxyacyl-[acyl-carrier protein] + NADP+  (cytosol)
   Genes: SAG0376_RS118780 or SAG0376_RS113075

91. 3-hydroxyacyl-[acyl-carrier-protein] dehydratase (n-C4:0) (3HAD40), EC 4.2.1.59
   (3R)-3-Hydroxyacyl-[acyl-carrier protein] => But-2-enoyl-[acyl-carrier protein] + H2O  (cytosol)

92. enoyl-[acyl-carrier-protein] reductase (NADH) (n-C4:0) (EAR40x), EC 1.3.1.9
   But-2-enoyl-[acyl-carrier protein] + H+ + NADH => Butyryl-ACP (n-C4:0ACP) + NAD+  (cytosol)

93. 3-oxoacyl-[acyl-carrier-protein] synthase (n-C6:0) (3OAS60), EC 2.3.1.41
   Butyryl-ACP (n-C4:0ACP) + H+ + Malonyl-[acyl-carrier protein] => 3-Oxohexanoyl-[acyl-carrier protein] + acyl carrier protein + CO2  (cytosol)
   Genes: (SAG0376_RS118785 or SAG0376_RS113040) and SAG0376_RS118760

94. 3-oxoacyl-[acyl-carrier-protein] reductase (n-C6:0) (3OAR60), EC 1.1.1.100
   3-Oxohexanoyl-[acyl-carrier protein] + H+ + NADPH <=> (R)-3-Hydroxyhexanoyl-[acyl-carrier protein] + NADP+  (cytosol)
   Genes: SAG0376_RS118780 or SAG0376_RS113075

95. 3-hydroxyacyl-[acyl-carrier-protein] dehydratase (n-C6:0) (3HAD60), EC 4.2.1.59
   (R)-3-Hydroxyhexanoyl-[acyl-carrier protein] => H2O + trans-Hex-2-enoyl-[acyl-carrier protein]  (cytosol)

96. enoyl-[acyl-carrier-protein] reductase (NADH) (n-C6:0) (EAR60x), EC 1.3.1.9
   H+ + NADH + trans-Hex-2-enoyl-[acyl-carrier protein] => Hexanoyl-ACP (n-C6:0ACP) + NAD+  (cytosol)

97. 3-oxoacyl-[acyl-carrier-protein] synthase (n-C8:0) (3OAS80), EC 2.3.1.41
   H+ + Hexanoyl-ACP (n-C6:0ACP) + Malonyl-[acyl-carrier protein] => 3-Oxooctanoyl-[acyl-carrier protein] + acyl carrier protein + CO2  (cytosol)
   Genes: SAG0376_RS118760 and (SAG0376_RS118785 or SAG0376_RS113040)

98. 3-oxoacyl-[acyl-carrier-protein] reductase (n-C8:0) (3OAR80), EC 1.1.1.100
   3-Oxooctanoyl-[acyl-carrier protein] + H+ + NADPH <=> (R)-3-Hydroxyoctanoyl-[acyl-carrier protein] + NADP+  (cytosol)
   Genes: SAG0376_RS113075 or SAG0376_RS118780

99. 3-hydroxyacyl-[acyl-carrier-protein] dehydratase (n-C8:0) (3HAD80), EC 4.2.1.59
   (R)-3-Hydroxyoctanoyl-[acyl-carrier protein] => H2O + trans-Oct-2-enoyl-[acyl-carrier protein]  (cytosol)

100. enoyl-[acyl-carrier-protein] reductase (NADH) (n-C8:0) (EAR80x), EC 1.3.1.9
   H+ + NADH + trans-Oct-2-enoyl-[acyl-carrier protein] => NAD+ + Octanoyl-ACP (n-C8:0ACP)  (cytosol)

101. 3-oxoacyl-[acyl-carrier-protein] synthase (n-C10:0) (3OAS100), EC 2.3.1.41
   H+ + Malonyl-[acyl-carrier protein] + Octanoyl-ACP (n-C8:0ACP) => 3-Oxodecanoyl-[acyl-carrier protein] + acyl carrier protein + CO2  (cytosol)
   Genes: (SAG0376_RS113040 or SAG0376_RS118785) and SAG0376_RS118760

102. 3-oxoacyl-[acyl-carrier-protein] reductase (n-C10:0) (3OAR100), EC 1.1.1.100
   3-Oxodecanoyl-[acyl-carrier protein] + H+ + NADPH <=> (R)-3-Hydroxydecanoyl-[acyl-carrier protein] + NADP+  (cytosol)
   Genes: SAG0376_RS113075 or SAG0376_RS118780

103. 3-hydroxyacyl-[acyl-carrier-protein] dehydratase (n-C10:0) (3HAD100), EC 4.2.1.59
   (R)-3-Hydroxydecanoyl-[acyl-carrier protein] => H2O + trans-Dec-2-enoyl-[acyl-carrier protein]  (cytosol)

104. enoyl-[acyl-carrier-protein] reductase (NADH) (n-C10:0) (EAR100x), EC 1.3.1.9
   H+ + NADH + trans-Dec-2-enoyl-[acyl-carrier protein] => Decanoyl-ACP (n-C10:0ACP) + NAD+  (cytosol)

105. 3-oxoacyl-[acyl-carrier-protein] synthase (n-C12:0) (3OAS120), EC 2.3.1.41
   Decanoyl-ACP (n-C10:0ACP) + H+ + Malonyl-[acyl-carrier protein] => 3-Oxododecanoyl-[acyl-carrier protein] + acyl carrier protein + CO2  (cytosol)
   Genes: SAG0376_RS118760 and (SAG0376_RS118785 or SAG0376_RS113040)

106. 3-oxoacyl-[acyl-carrier-protein] reductase (n-C12:0) (3OAR120), EC 1.1.1.100
   3-Oxododecanoyl-[acyl-carrier protein] + H+ + NADPH <=> (R)-3-Hydroxydodecanoyl-[acyl-carrier protein] + NADP+  (cytosol)
   Genes: SAG0376_RS118780 or SAG0376_RS113075

107. 3-hydroxyacyl-[acyl-carrier-protein] dehydratase (n-C12:0) (3HAD120), EC 4.2.1.59
   (R)-3-Hydroxydodecanoyl-[acyl-carrier protein] => H2O + trans-Dodec-2-enoyl-[acyl-carrier protein]  (cytosol)

108. enoyl-[acyl-carrier-protein] reductase (NADH) (n-C12:0) (EAR120x), EC 1.3.1.9
   H+ + NADH + trans-Dodec-2-enoyl-[acyl-carrier protein] => Dodecanoyl-ACP (n-C12:0ACP) + NAD+  (cytosol)

109. 3-oxoacyl-[acyl-carrier-protein] synthase (n-C14:0) (3OAS140), EC 2.3.1.41
   Dodecanoyl-ACP (n-C12:0ACP) + H+ + Malonyl-[acyl-carrier protein] => 3-Oxotetradecanoyl-[acyl-carrier protein] + acyl carrier protein + CO2  (cytosol)
   Genes: (SAG0376_RS113040 or SAG0376_RS118785) and SAG0376_RS118760

110. 3-oxoacyl-[acyl-carrier-protein] reductase (n-C14:0) (3OAR140), EC 1.1.1.100
   3-Oxotetradecanoyl-[acyl-carrier protein] + H+ + NADPH <=> (R)-3-Hydroxytetradecanoyl-[acyl-carrier protein] + NADP+  (cytosol)
   Genes: SAG0376_RS118780 or SAG0376_RS113075

111. 3-hydroxyacyl-[acyl-carrier-protein] dehydratase (n-C14:0) (3HAD140), EC 4.2.1.59
   (R)-3-Hydroxytetradecanoyl-[acyl-carrier protein] => H2O + trans-Tetradec-2-enoyl-[acyl-carrier protein]  (cytosol)

112. enoyl-[acyl-carrier-protein] reductase (NADH) (n-C14:0) (EAR140x), EC 1.3.1.9
   H+ + NADH + trans-Tetradec-2-enoyl-[acyl-carrier protein] => Myristoyl-ACP (n-C14:0ACP) + NAD+  (cytosol)

113. 3-oxoacyl-[acyl-carrier-protein] synthase (n-C16:0) (3OAS160), EC 2.3.1.41
   H+ + Malonyl-[acyl-carrier protein] + Myristoyl-ACP (n-C14:0ACP) => 3-Oxohexadecanoyl-[acyl-carrier protein] + acyl carrier protein + CO2  (cytosol)
   Genes: SAG0376_RS118760 and (SAG0376_RS118785 or SAG0376_RS113040)

114. 3-oxoacyl-[acyl-carrier-protein] reductase (n-C16:0) (3OAR160), EC 1.1.1.100
   3-Oxohexadecanoyl-[acyl-carrier protein] + H+ + NADPH <=> R-3-hydroxypalmitoyl-[acyl-carrier protein] + NADP+  (cytosol)
   Genes: SAG0376_RS118780 or SAG0376_RS113075

115. 3-hydroxyacyl-[acyl-carrier-protein] dehydratase (n-C16:0) (3HAD160), EC 4.2.1.59
   R-3-hydroxypalmitoyl-[acyl-carrier protein] => H2O + trans-Hexadec-2-enoyl-[acyl-carrier protein]  (cytosol)

116. enoyl-[acyl-carrier-protein] reductase (NADH) (n-C16:0) (EAR160x), EC 1.3.1.9
   H+ + NADH + trans-Hexadec-2-enoyl-[acyl-carrier protein] => NAD+ + Palmitoyl-ACP (n-C16:0ACP)  (cytosol)

117. 3-oxoacyl-[acyl-carrier-protein] synthase (n-C18:0) (3OAS180), EC 2.3.1.41
   H+ + Malonyl-[acyl-carrier protein] + Palmitoyl-ACP (n-C16:0ACP) => 3-Oxooctadecanoyl-[acyl-carrier protein] + acyl carrier protein + CO2  (cytosol)
   Genes: SAG0376_RS118760 and (SAG0376_RS118785 or SAG0376_RS113040)

118. 3-oxoacyl-[acyl-carrier-protein] reductase (n-C18:0) (3OAR180), EC 1.1.1.100
   3-Oxooctadecanoyl-[acyl-carrier protein] + H+ + NADPH <=> (R)-3-Hydroxyoctadecanoyl-[acyl-carrier protein] + NADP+  (cytosol)
   Genes: SAG0376_RS118780 or SAG0376_RS113075

119. 3-hydroxyacyl-[acyl-carrier-protein] dehydratase (n-C18:0) (3HAD180), EC 4.2.1.59
   (R)-3-Hydroxyoctadecanoyl-[acyl-carrier protein] => H2O + trans-octadec-2-enoyl-[acyl-carrier protein]  (cytosol)

120. enoyl-[acyl-carrier-protein] reductase (NADH) (n-C18:0) (EAR180x), EC 1.3.1.9
   H+ + NADH + trans-octadec-2-enoyl-[acyl-carrier protein] => NAD+ + Octadecanoyl-ACP (n-C18:0ACP)  (cytosol)